Organism: Rattus norvegicus
Category: Metabolic
Propagated by homology from PW020059

## Summary
A triglyceride (TG, triacylglycerol, TAG, or triacylglyceride) is an ester derived from glycerol and three fatty acids. Triglycerides are the main constituents of body fat in humans and other animals, as well as vegetable fat. They are also present in the blood to enable the bidirectional transference of adipose fat and blood glucose from the liver, and are a major component of human skin oils. (Wikipedia) De novo biosynthesis of triglycerides is also known as the phosphatidic acid pathway, and it is mainly associated with the liver and adipose tissue. All membrane-localized enzymes are coloured dark green in the image. First, dihydroxyacetone phosphate (or glycerone phosphate) from glycolysis is used by the cytosolic enzyme glycerol-3-phosphate dehydrogenase [NAD(+)] to synthesize sn-glycerol 3-phosphate. Second, the mitochondrial outer membrane enzyme glycerol-3-phosphate acyltransferase esterifies an acyl-group to the sn-1 position of sn-glycerol 3-phosphate to form 1-acyl-sn-glycerol 3-phosphate (lysophosphatidic acid or LPA). The next three steps are localized to the endoplasmic reticulum membrane. The enzyme 1-acyl-sn-glycerol-3-phosphate acyltransferase converts LPA into phosphatidic acid (1,2-diacyl-sn-glycerol 3-phosphate) by esterifying an acyl-group to the sn-2 position of the glycerol backbone. Next, magnesium-dependent phosphatidate phosphatase catalyzes the conversion of phosphatidic acid into diacylglycerol. Last, the enzyme diacylglycerol O-acyltransferase synthesizes triacylglycerol from diacylglycerol and a fatty acyl-CoA.

## Reactions among these elements
1. Dihydroxyacetone phosphate + NADH => Glycerol 3-phosphate + NAD; enzyme: Glycerol-3-phosphate dehydrogenase [NAD(+)], cytoplasmic
2. Eicosanoyl-CoA + Glycerol 3-phosphate => Coenzyme A + LysoPA(20:0/0:0); enzyme: Glycerol-3-phosphate acyltransferase (Gpat2)
3. LysoPA(20:0/0:0) + Nervonoyl-CoA => Coenzyme A + PA(20:0/24:1(15Z)); enzyme: 1-Acyl-sn-glycerol-3-phosphate acyltransferase
4. PA(20:0/24:1(15Z)) + Water => DG(20:0/24:1(15Z)/0:0) + Phosphate; enzyme: Phosphatidate phosphatase
5. DG(20:0/24:1(15Z)/0:0) + Palmitoleyl-CoA => TG(20:0/24:1(15Z)/16:1(9Z)) + Coenzyme A; enzyme: Diacylglycerol O-acyltransferase

## Proteins
Glycerol-3-phosphate dehydrogenase [NAD(+)], cytoplasmic (Gpd1, Q5I0F4)

## Metabolites
Coenzyme A; DG(20:0/24:1(15Z)/0:0); Dihydroxyacetone phosphate; Eicosanoyl-CoA; Glycerol 3-phosphate; Hydrogen Ion; LysoPA(20:0/0:0); NAD; NADH; Nervonoyl-CoA; PA(20:0/24:1(15Z)); Palmitoleyl-CoA; Phosphate; TG(20:0/24:1(15Z)/16:1(9Z)); Water

Pathway: De Novo Triacylglycerol Biosynthesis TG(20:0/24:1(15Z)/16:1(9Z)) (PW170774)